AGORA2 Enterococcus faecium LCT EF258: Terpenoid backbone biosynthesis
Organism: Enterococcus faecium LCT EF258
9 reactions and 10 genes.

- 4-(cytidine 5-diphospho)-2-C-methyl-D-erythritol + ATP => 2-phospho-4-(cytidine 5-diphospho)-2-C-methyl-D-erythritol + ADP + H+ in the cytosol. 4-(cytidine 5-diphospho)-2-C-methyl-D-erythritol kinase (EC 2.7.1.148), encoded by D449_RS0109125.
- 2-trans,6-trans,10-trans-geranylgeranyl diphosphate(3-) + Isopentenyl diphosphate => all-trans-Pentaprenyl diphosphate + Diphosphate in the cytosol. geranylgeranyltranstransferase (EC 2.5.1.81), encoded by D449_RS0108695 or D449_RS0108690.
- Isopentenyl diphosphate + all-trans-Pentaprenyl diphosphate => all-trans-Hexaprenyl diphosphate + Diphosphate in the cytosol. trans-pentaprenyltranstransferase (EC 2.5.1.90), encoded by D449_RS0108695 or D449_RS0108690.
- all-trans-Hexaprenyl diphosphate + Isopentenyl diphosphate => all-trans-Heptaprenyl diphosphate + Diphosphate in the cytosol. trans-hexaprenyltranstransferase (EC 2.5.1.30), encoded by D449_RS0108690 and D449_RS0108695.
- all-trans-Heptaprenyl diphosphate + Isopentenyl diphosphate => all-trans-Octaprenyl diphosphate + Diphosphate in the cytosol. all-trans-Heptaprenyltransferase (EC 2.5.1.90), no gene assigned.
- Dimethylallyl diphosphate + Leachianone G <=> Diphosphate + Sophoraflavanone G in the cytosol. dimethylallyl-diphosphate:leachianone-G 2-dimethylallyltransferase, encoded by D449_RS0112900.
- Dimethylallyl diphosphate + Naringenin <=> Flavaprenin + Diphosphate in the cytosol. dimethylallyl-diphosphate:naringenin 8-dimethylallyltransferase, encoded by WP_002329784.1 or D449_RS0108660.
- H2O + O2 + Prenyl-L-cysteine => L-cysteine + Hydrogen peroxide + Prenal in the cytosol. S-prenyl-L-cysteine:oxygen oxidoreductase, encoded by WP_002296391.1 or WP_002336174.1 or msrA or WP_002336094.1.
- Farnesyl diphosphate + 4 Isopentenyl diphosphate => all-trans-Heptaprenyl diphosphate + 4 Diphosphate in the cytosol. prenyl transferase (EC 2.5.1.30), no gene assigned.

Genes: D449_RS0109125, D449_RS0108695, D449_RS0108690, D449_RS0112900, WP_002329784.1, D449_RS0108660, WP_002296391.1, WP_002336174.1, msrA, WP_002336094.1